AGORA 1.03 Proteus penneri ATCC 35198: CoA synthesis
Organism: Proteus penneri ATCC 35198
13 reactions and 13 genes.

- ATP + pantetheine <-> ADP + H+ + Pantetheine 4-phosphate in the cytosol. ATP:Pantothenate 4-Phosphotransferase, encoded by g.1703.peg.1580 or g.1703.peg.1793.
- ATP + H+ + Pantetheine 4-phosphate -> Dephospho-CoA + Diphosphate in the cytosol. Phosphopantetheine Adenylyltransferase (Ec 2.7.7.3), encoded by g.1703.peg.461.
- ATP + Dephospho-CoA -> ADP + CoA + H+ in the cytosol. Dephospho Coenzyme A Kinase (EC 2.7.1.24), encoded by g.1703.peg.4386.
- 2-Dehydropantoate <-> 3-methyl-2-oxobutanoate + formaldehyde in the cytosol. 2 dehydropantoate formaldehyde lyase 3 methyl 2 oxobutanoate forming, encoded by g.1703.peg.977.
- 3-methyl-2-oxobutanoate + H2O + 5,10-Methylenetetrahydrofolate -> 2-Dehydropantoate + 5,6,7,8-Tetrahydrofolate in the cytosol. 3-methyl-2-oxobutanoate hydroxymethyltransferase (EC 2.1.2.11), encoded by g.1703.peg.1897 or g.1703.peg.977.
- 2-Dehydropantoate + H+ + NADPH <-> NADP+ + (R)-Pantoate in the cytosol. 2 dehydropantoate 2 reductase, encoded by g.1703.peg.2415 or g.1703.peg.1247 or g.1703.peg.1247.
- beta-alanine + ATP + (R)-Pantoate -> AMP + H+ + (R)-Pantothenate + Diphosphate in the cytosol. pantothenate synthase (EC 6.3.2.1), encoded by g.1703.peg.1791.
- ATP + (R)-Pantothenate -> D-4-Phosphopantothenate + ADP + H+ in the cytosol. Pantothenate Kinase (EC 2.7.1.33), encoded by (g.1703.peg.1580 or g.1703.peg.1793) or (g.1703.peg.1793 or g.1703.peg.1580).
- D-4-Phosphopantothenate + ATP + L-cysteine -> N-((R)-4-Phosphopantothenoyl)-L-cysteine + AMP + H+ + Diphosphate in the cytosol. Phosphopantothenate-Cysteine Ligase (EC 6.3.2, 6.3.2.5), encoded by g.1703.peg.260 or g.1703.peg.162.
- N-((R)-4-Phosphopantothenoyl)-L-cysteine + H+ -> CO2 + Pantetheine 4-phosphate in the cytosol. Phosphopantothenoylcysteine Decarboxylase (EC 4.1.1.36), encoded by (g.1703.peg.260 or g.1703.peg.162) and (g.1703.peg.260 or g.1703.peg.162).
- D-4-Phosphopantothenate + CTP + L-cysteine -> N-((R)-4-Phosphopantothenoyl)-L-cysteine + CMP + H+ + Diphosphate in the cytosol. (R)-4-Phosphopantothenate:L-Cysteine Ligase Ec:6.3.2.5, encoded by g.1703.peg.162 or g.1703.peg.260.
- apoprotein + CoA -> acyl carrier protein + H+ + adenosine 3,5-bismonophosphate(4-) in the cytosol. acyl-carrier protein synthase (EC 2.7.8.7), encoded by g.1703.peg.4097.
- acyl carrier protein + H2O -> apoprotein + H+ + Pantetheine 4-phosphate in the cytosol. [acyl-carrier-protein] phosphodiesterase (EC 3.1.4.14), encoded by g.1703.peg.1976.

Genes: g.1703.peg.977, g.1703.peg.4097, g.1703.peg.1976, g.1703.peg.4386, g.1703.peg.2415, g.1703.peg.1247, g.1703.peg.1897, g.1703.peg.1791, g.1703.peg.1580, g.1703.peg.1793, g.1703.peg.260, g.1703.peg.162, g.1703.peg.461